EMBL GEMs Bacillus massilioanorexius AP8: Glycerolipid metabolism
Organism: Bacillus massilioanorexius AP8
3 reactions and 6 genes.
The model file names no subsystems; reactions are grouped by the subsystem or pathway that their identifiers have in BiGG, VMH, KEGG or MetaCyc, so a group may be only a fragment of its pathway.

1. Alcohol dehydrogenase  glycerol  NADP (ALCD19y), EC 1.1.1.72
   D-Glyceraldehyde + H+ + NADPH -> Glycerol + NADP+  (cytosol)
   Genes: WP_019242122.1

2. Dihydroxyacetone kinase (DHAK), EC 2.7.1.29
   ATP + Dihydroxyacetone -> ADP + Dihydroxyacetone phosphate + H+  (cytosol)
   Genes: WP_019241700.1 or WP_019244278.1

3. D-Glyceraldehyde dehydrogenase (GLYALDDr), EC 1.2.1.3
   D-Glyceraldehyde + H2O + NAD+ -> (R)-Glycerate + 2 H+ + NADH  (cytosol)
   Genes: WP_019240968.1 or WP_019242128.1 or WP_019244200.1